Pathway: Vitamin B6 metabolism - Sphingomonas sp. FARSPH
KEGG pathway sphf00750
Organism: Sphingomonas sp. FARSPH (Prokaryotes > Bacteria > Alphaproteobacteria > Sphingomonas)
The steps and any description are KEGG's general ones. This genome's genes are matched to them by orthology.
Class: Metabolism > Metabolism of cofactors and vitamins

Pyridoxal phosphate biosynthesis, erythrose-4P => pyridoxal-P (module M00124, partly present)
1) D-Erythrose 4-phosphate <=> 4-Phospho-D-erythronate. Reaction R01825. No gene is listed for this step.
2) 4-Phospho-D-erythronate <=> 2-Oxo-3-hydroxy-4-phosphobutanoate. Reaction R04210. No gene is listed for this step.
3) 2-Oxo-3-hydroxy-4-phosphobutanoate <=> O-Phospho-4-hydroxy-L-threonine. O-Phospho-4-hydroxy-L-threonine + 2-Oxoglutarate <=> 2-Oxo-3-hydroxy-4-phosphobutanoate + L-Glutamate (R05085, EC 2.6.1.52). Catalysed by phosphoserine aminotransferase: DM480_09250.
4) O-Phospho-4-hydroxy-L-threonine => 2-Amino-3-oxo-4-phosphonooxybutyrate. O-Phospho-4-hydroxy-L-threonine + NAD+ <=> 2-Amino-3-oxo-4-phosphonooxybutyrate + NADH + H+ (R05681, EC 1.1.1.262). Catalysed by 4-hydroxythreonine-4-phosphate dehydrogenase: DM480_14765.
5) 2-Amino-3-oxo-4-phosphonooxybutyrate => 3-Amino-2-oxopropyl phosphate. 2-Amino-3-oxo-4-phosphonooxybutyrate <=> 3-Amino-2-oxopropyl phosphate + CO2 (R07406, EC 1.1.1.262). Catalysed by 4-hydroxythreonine-4-phosphate dehydrogenase: DM480_14765.
6) 3-Amino-2-oxopropyl phosphate => Pyridoxine phosphate. 3-Amino-2-oxopropyl phosphate + 1-Deoxy-D-xylulose 5-phosphate <=> Pyridoxine phosphate + Orthophosphate + 2 H2O (R05838, EC 2.6.99.2). Catalysed by pyridoxine 5-phosphate synthase: DM480_05235.
7) Pyridoxine phosphate => Pyridoxal phosphate. Pyridoxine phosphate + Oxygen <=> Hydrogen peroxide + Pyridoxal phosphate (R00278, EC 1.4.3.5). Catalysed by pyridoxamine 5'-phosphate oxidase: pdxH (DM480_09315).

Further reactions
- O-Phospho-4-hydroxy-L-threonine => 4-Hydroxy-L-threonine. O-Phospho-4-hydroxy-L-threonine + H2O <=> 4-Hydroxy-L-threonine + Orthophosphate (R05086, EC 4.2.3.1). Catalysed by threonine synthase: DM480_03630, DM480_05305.
- Pyridoxine <=> Pyridoxal. Pyridoxine + NADP+ <=> Pyridoxal + NADPH + H+ (R01708, EC 1.1.1.65). Catalysed by pyridoxine 4-dehydrogenase: DM480_00325.
- Pyridoxine <=> Pyridoxal. Pyridoxine + Oxygen <=> Pyridoxal + Hydrogen peroxide (R01711, EC 1.4.3.5). Catalysed by pyridoxamine 5'-phosphate oxidase: pdxH.
- Pyridoxamine phosphate => Pyridoxal phosphate. Pyridoxamine phosphate + H2O + Oxygen <=> Pyridoxal phosphate + Ammonia + Hydrogen peroxide (R00277, EC 1.4.3.5). Catalysed by pyridoxamine 5'-phosphate oxidase: pdxH.
- Pyridoxamine <=> Pyridoxal. Pyridoxamine + H2O + Oxygen <=> Pyridoxal + Ammonia + Hydrogen peroxide (R01710, EC 1.4.3.5). Catalysed by pyridoxamine 5'-phosphate oxidase: pdxH.
